One subsystem of AGORA2 Streptococcus mutans TCI 177, a genome-scale metabolic model of Streptococcus mutans TCI 177, version 2.01: 5 reactions and 9 genes.

reaction | equation | compartment | EC | gene rule | PMID
Aminobutyraldehyde Dehydrogenase | 4-Aminobutanal + Water + Nicotinamide adenine dinucleotide => 4-Aminobutanoate + 2 proton + Nicotinamide adenine dinucleotide - reduced | cytosol | 1.2.1.-, 1.2.1.19, 1.2.1.3 | K9C_RS0104390 or I6L88_RS04405 [WP_002263802.1] | -
beta-Alanyl-CoA cmmonia-lyase | beta-Alanyl-CoA <=> proton + Ammonium + acryloyl-CoA(4-) | cytosol | - | K9C_RS0101450 or argH [WP_002265787.1] | -
beta-Alanyl-N(pai)-methyl-L-histidine hydrolase | Anserine + Water <=> 3-Methylhistidine + beta-alanine | cytosol | - | K9C_RS0107095 | -
N-(D-1-carboxyethyl)-beta-alanine:NAD+ oxidoreductase(beta-alanine-forming) | beta-Alanopine + Water + Nicotinamide adenine dinucleotide <=> beta-alanine + proton + Nicotinamide adenine dinucleotide - reduced + Pyruvate | cytosol | - | WP_002271091.1 or K9C_RS0104205 | -
N-Acetyl-beta-alanine amidohydrolase | Water + N-Acetyl-beta-alanine <=> Acetate + beta-alanine | cytosol | - | WP_019312492.1 or K9C_RS0101930 | -

Subsystem: Beta-alanine metabolism